One subsystem of Achromobacter xylosoxidans JMCD_G1434 (cristalzucsd/Achromobacter_xylosoxidans), a genome-scale metabolic model of Achromobacter xylosoxidans: 78 reactions and 51 genes.
The model file names no subsystems; reactions are grouped by the subsystem or pathway that their identifiers have in BiGG, VMH, KEGG or MetaCyc, so a group may be only a fragment of its pathway.

1. Hydrogen sulfide oxidation
   2 O2 + Hydrogen sulfide → 2 H+ + Sulfate  (cytoplasm)

2. O2 transport via diffusion (periplasm)
   O2 [periplasm] ⇌ O2 [cytoplasm]
   Genes: none (spontaneous)

3. Fe-enterobactin transport via ABC system (periplasm), EC 3.6.3.34
   ATP [cytoplasm] + H2O [cytoplasm] + Fe-enterobactin [periplasm] → H+ [cytoplasm] + ADP [cytoplasm] + Phosphate [cytoplasm] + Fe-enterobactin [cytoplasm]
   Genes: (fig|222.468.peg.3487 and fig|222.468.peg.1027 and fig|222.468.peg.1026) or fig|222.468.peg.1025

4. Fe-enterobactin reduction via nadph
   NADPH + 2 Fe-enterobactin → H+ + 2 Fe2+ + NADP+ + 2 Enterochelin  (cytoplasm)
   Genes: fig|222.468.peg.4301

5. Iron (Fe+2) transport out via proton antiport (periplasm)
   H+ [periplasm] + Fe2+ [cytoplasm] → Fe2+ [periplasm] + H+ [cytoplasm]
   Genes: fig|222.468.peg.1294

6. Ferroxidase, EC 1.16.3.1
   4 Fe2+ + 4 H+ + O2 → 2 H2O + 4 Iron (Fe3+)  (periplasm)
   Genes: fig|222.468.peg.5159

7. Iron (III) transport via ABC system (periplasm to cytoplasm), EC 3.6.3.30
   ATP [cytoplasm] + H2O [cytoplasm] + Iron (Fe3+) [periplasm] → H+ [cytoplasm] + ADP [cytoplasm] + Phosphate [cytoplasm] + Iron (Fe3+) [cytoplasm]

8. Iron (II) transport in via proton symport (periplasm)
   Fe2+ [periplasm] + H+ [periplasm] → H+ [cytoplasm] + Fe2+ [cytoplasm]
   Genes: fig|222.468.peg.2052

9. Iron (+2) transport in via permease (no H+)
   Fe2+ [periplasm] → Fe2+ [cytoplasm]
   Genes: fig|222.468.peg.3978

10. Ferrichrome transport via ABC system (periplasm), EC 3.6.3.34
   ATP [cytoplasm] + Ferrichrome [periplasm] + H2O [cytoplasm] → H+ [cytoplasm] + ADP [cytoplasm] + Phosphate [cytoplasm] + Ferrichrome [cytoplasm]
   Genes: fig|222.468.peg.3487 and fig|222.468.peg.1027 and fig|222.468.peg.1026

11. Iron transport from ferric-dicitrate via ABC system (periplasm)
   ATP [cytoplasm] + H2O [cytoplasm] + Fe(III)dicitrate [periplasm] → H+ [cytoplasm] + ADP [cytoplasm] + Phosphate [cytoplasm] + Iron (Fe3+) [cytoplasm] + 2 Citrate [cytoplasm]
   Genes: fig|222.468.peg.1027 and fig|222.468.peg.3487

12. Enterochelin transport (secretion periplasm)
   H+ [periplasm] + Enterochelin [periplasm] → H+ [cytoplasm] + Enterochelin [extracellular]
   Genes: fig|222.468.peg.5615

13. Enterobactin Fe(III) binding (spontaneous)
   Iron (Fe3+) + Enterochelin → Fe-enterobactin  (extracellular)
   Genes: none (spontaneous)

14. Cyanide sulfurtransferase (periplasmic), EC 2.8.1.1
   Hydrogen cyanide + Thiosulfate → Thiocyanate + H+ + Sulfite  (periplasm)
   Genes: fig|222.468.peg.7085 or fig|222.468.peg.1053

15. Copper (Cu +1) ABC transporter (periplasm), EC 3.6.3.54
   ATP [cytoplasm] + H2O [cytoplasm] + Cu+ [cytoplasm] → H+ [cytoplasm] + ADP [cytoplasm] + Phosphate [cytoplasm] + Cu+ [periplasm]
   Genes: fig|222.468.peg.578

16. Mercury (Hg+2) ABC transporter (periplasm)
   Mercury charged 2 [cytoplasm] + ATP [cytoplasm] + H2O [cytoplasm] → H+ [cytoplasm] + ADP [cytoplasm] + Phosphate [cytoplasm] + Mercury charged 2 [periplasm]
   Genes: fig|222.468.peg.578

17. NO transport (diffusion)
   Nitric oxide [periplasm] ⇌ Nitric oxide [cytoplasm]
   Genes: none (spontaneous)

18. Nitrious oxide transport (diffusion)
   Nitrous oxide [periplasm] ⇌ Nitrous oxide [cytoplasm]
   Genes: none (spontaneous)

19. Ferrichrome Fe(III)-loading reaction (spontaneous)
   Ferrichrome minus Fe(III) + Iron (Fe3+) → Ferrichrome  (extracellular)
   Genes: none (spontaneous)

20. Aerobactin Fe-loading reaction (spontaneous)
   Aerobactin minus Fe3 + Iron (Fe3+) → Aerobactin  (extracellular)
   Genes: none (spontaneous)

21. Ferroxamine Fe3-loading reaction (spontaneous)
   Iron (Fe3+) + Ferroxamine minus Fe(3) → Generic ferrioxamine-Fe-III  (extracellular)
   Genes: none (spontaneous)

22. Fe(III) hydroxamate Fe-loading reaction (spontaneaous)
   Iron (Fe3+) + Fe(III)hydoxamate, unloaded → Fe(III)hydroxamate  (extracellular)
   Genes: none (spontaneous)

23. Silver transport out via proton antiport
   H+ [extracellular] + Silver [cytoplasm] → Silver [extracellular] + H+ [cytoplasm]
   Genes: fig|222.468.peg.4692 and fig|222.468.peg.5331 and fig|222.468.peg.6633

24. Coprogen Fe-loading reaction (spontaneaous)
   Coprogen unloaded (no Fe(III)) + Iron (Fe3+) → Coprogen  (extracellular)
   Genes: none (spontaneous)

25. Sodium proton antiporter (H:NA is 2) (periplasm)
   2 H+ [periplasm] + Sodium [cytoplasm] → 2 H+ [cytoplasm] + Sodium [periplasm]
   Genes: fig|222.468.peg.4614

26. Ammonia reversible transport (periplasm)
   Ammonium [periplasm] ⇌ Ammonium [cytoplasm]
   Genes: fig|222.468.peg.7641

27. Nitrate transport in via nitrite antiport (periplasm)
   Nitrate [periplasm] + Nitrite [cytoplasm] → Nitrite [periplasm] + Nitrate [cytoplasm]
   Genes: fig|222.468.peg.1132 or fig|222.468.peg.1132

28. Phosphate transport via ABC system (uptake, periplasm), EC 3.6.3.27
   ATP [cytoplasm] + H2O [cytoplasm] + Phosphate [periplasm] → H+ [cytoplasm] + ADP [cytoplasm] + 2 Phosphate [cytoplasm]
   Genes: fig|222.468.peg.3181 and fig|222.468.peg.3183 and fig|222.468.peg.3182 and fig|222.468.peg.3180

29. Tungstate transport via ABC system (periplasm), EC 3.6.3.55
   ATP [cytoplasm] + Tungstate [periplasm] + H2O [cytoplasm] → H+ [cytoplasm] + ADP [cytoplasm] + Phosphate [cytoplasm] + Tungstate [cytoplasm]
   Genes: fig|222.468.peg.3014 and fig|222.468.peg.3013 and fig|222.468.peg.3012

30. Molybdate transport via ABC system (periplasm), EC 3.6.3.29
   ATP [cytoplasm] + Molybdate [periplasm] + H2O [cytoplasm] → H+ [cytoplasm] + ADP [cytoplasm] + Phosphate [cytoplasm] + Molybdate [cytoplasm]
   Genes: fig|222.468.peg.3014 and fig|222.468.peg.3013 and fig|222.468.peg.3012

31. Magnesium (Mg+2) ABC transporter (ubtake, periplasm), EC 3.6.3.2
   ATP [cytoplasm] + Magnesium [periplasm] + H2O [cytoplasm] → H+ [cytoplasm] + Magnesium [cytoplasm] + ADP [cytoplasm] + Phosphate [cytoplasm]
   Genes: fig|222.468.peg.6330

32. Magnesium (Mg+2) transport in/out via proton antiport (periplasm)
   2 H+ [cytoplasm] + Magnesium [periplasm] ⇌ 2 H+ [periplasm] + Magnesium [cytoplasm]

33. SO2 transport via diffusion (periplasm)
   Sulfur dioxide [periplasm] ⇌ Sulfur dioxide [cytoplasm]
   Genes: none (spontaneous)

34. Mercury (Hg+2) transport out via proton antiport (periplasm)
   H+ [periplasm] + Mercury charged 2 [cytoplasm] → H+ [cytoplasm] + Mercury charged 2 [periplasm]
   Genes: fig|222.468.peg.1294

35. Sodium transport out via proton antiport (cytoplasm to periplasm)
   H+ [periplasm] + Sodium [cytoplasm] → H+ [cytoplasm] + Sodium [periplasm]
   Genes: fig|222.468.peg.2456

36. Sulfate transport in via proton symport (periplasm to cytoplasm)
   H+ [periplasm] + Sulfate [periplasm] → H+ [cytoplasm] + Sulfate [cytoplasm]

37. Ferric-dicitrate transport via ABC system (periplasm)
   ATP [cytoplasm] + H2O [cytoplasm] + Fe(III)hydroxamate [periplasm] → H+ [cytoplasm] + ADP [cytoplasm] + Phosphate [cytoplasm] + Fe(III)hydroxamate [cytoplasm]
   Genes: fig|222.468.peg.3487 and fig|222.468.peg.1027

38. Calcium / sodium antiporter (1:1)
   Sodium [periplasm] + Calcium [cytoplasm] ⇌ Calcium [periplasm] + Sodium [cytoplasm]

39. Calcium (Ca+2) transport out via proton antiport (periplasm)
   H+ [periplasm] + Calcium [cytoplasm] → Calcium [periplasm] + H+ [cytoplasm]
   Genes: fig|222.468.peg.2456

40. Magnesium (+2) transport in via diffusion
   Magnesium [periplasm] → Magnesium [cytoplasm]
   Genes: fig|222.468.peg.6074

41. Chloride transport out via proton antiport (2:1) (periplasm)
   H+ [cytoplasm] + 2 Chloride [periplasm] → H+ [periplasm] + 2 Chloride [cytoplasm]
   Genes: fig|222.468.peg.4933

42. 23dhbsz3 Fe III transport via ABC system periplasm
   ATP [cytoplasm] + H2O [cytoplasm] + 2-3-dihydroxybenzoylserine trimer-Fe-III [periplasm] → H+ [cytoplasm] + ADP [cytoplasm] + Phosphate [cytoplasm] + 2-3-dihydroxybenzoylserine trimer-Fe-III [cytoplasm]
   Genes: fig|222.468.peg.3487 and fig|222.468.peg.1027 and fig|222.468.peg.1026 and fig|222.468.peg.1025

43. Fe(III)-(2,3-dihydroxybenzoylserine)3 reductase via NADPH
   NADPH + 2 2-3-dihydroxybenzoylserine trimer-Fe-III → 3 H+ + 2 Fe2+ + NADP+ + 2 2-3-dihydroxybenzoylserine trimer  (cytoplasm)
   Genes: fig|222.468.peg.4301

44. Dicitrate Fe(III) binding (spontaneous)
   2 Citrate + Iron (Fe3+) → Fe(III)dicitrate  (extracellular)
   Genes: none (spontaneous)

45. Selenatenate transport via ABC system (periplasm)
   ATP [cytoplasm] + Selenate [periplasm] + H2O [cytoplasm] → H+ [cytoplasm] + ADP [cytoplasm] + Phosphate [cytoplasm] + Selenate [cytoplasm]
   Genes: fig|222.468.peg.973 or fig|222.468.peg.972

46. Phosphate reversible transport via symport (periplasm)
   H+ [periplasm] + Phosphate [periplasm] → H+ [cytoplasm] + Phosphate [cytoplasm]
   Genes: fig|222.468.peg.3331

47. Chloride ion transport in via diffusion (periplasm)
   Chloride [periplasm] → Chloride [cytoplasm]
   Genes: fig|222.468.peg.4933

48. Phosphate export via facillated diffusion (periplasm)
   Phosphate [cytoplasm] → Phosphate [periplasm]
   Genes: fig|222.468.peg.7079

49. Ferric-dicitrate reductase via nadph
   2 Fe(III)dicitrate + NADPH → H+ + 2 Fe2+ + NADP+ + 4 Citrate  (cytoplasm)
   Genes: fig|222.468.peg.4301

50. Aminoalkylphosphonate N-acetyltransferase
   Acetyl-CoA + Aminomethylphosphonate → 2-N-acetamidomethylphosphonate + CoA  (cytoplasm)
   Genes: fig|222.468.peg.444

51. Thiosulfate transport via ABC system (periplasm), EC 3.6.3.25
   ATP [cytoplasm] + H2O [cytoplasm] + Thiosulfate [periplasm] → H+ [cytoplasm] + ADP [cytoplasm] + Phosphate [cytoplasm] + Thiosulfate [cytoplasm]
   Genes: fig|222.468.peg.7014

52. Sulfate transport via ABC system (periplasm), EC 3.6.3.25
   ATP [cytoplasm] + H2O [cytoplasm] + Sulfate [periplasm] → H+ [cytoplasm] + ADP [cytoplasm] + Phosphate [cytoplasm] + Sulfate [cytoplasm]
   Genes: fig|222.468.peg.7014

53. FMNH2-dependent monooxygenase, EC 1.14.14.5
   O2 + Isethionic acid + Reduced FMN → H+ + Sulfite + H2O + FMN + Glycolaldehyde  (cytoplasm)
   Genes: fig|222.468.peg.5401

54. FMNH2-dependent monooxygenase (ethanesulfonate)
   O2 + Reduced FMN + Ethanesulfonate → H+ + Sulfite + H2O + FMN + Acetaldehyde  (cytoplasm)
   Genes: fig|222.468.peg.5401

55. FMNH2-dependent monooxygenase (butanesulfonate), EC 1.14.14.5
   O2 + Butanesulfonate + Reduced FMN → Butanal + H+ + Sulfite + H2O + FMN  (cytoplasm)
   Genes: fig|222.468.peg.5401

56. FMNH2-dependent monooxygenase (sulfoacetate)
   O2 + Sulfoacetate + Reduced FMN → H+ + Sulfite + Glyoxylate + H2O + FMN  (cytoplasm)
   Genes: fig|222.468.peg.5401

57. FMNH2-dependent monooxygenase (methanesulfonate), EC 1.14.14.34, 1.14.14.5
   O2 + Reduced FMN + Methanesulfonate → H+ + Formaldehyde + Sulfite + H2O + FMN  (cytoplasm)
   Genes: fig|222.468.peg.5401

58. Potassium transport in via proton symport (periplasm)
   H+ [periplasm] + Potassium [periplasm] → H+ [cytoplasm] + Potassium [cytoplasm]
   Genes: fig|222.468.peg.4477 or fig|222.468.peg.4479

59. Potassium transport out via proton antiport (periplasm)
   H+ [periplasm] + Potassium [cytoplasm] → H+ [cytoplasm] + Potassium [periplasm]
   Genes: fig|222.468.peg.2456 or fig|222.468.peg.6467

60. Potassium ABC transporter (periplasm), EC 3.6.3.10, 3.6.3.12
   ATP [cytoplasm] + H2O [cytoplasm] + Potassium [periplasm] → H+ [cytoplasm] + ADP [cytoplasm] + Phosphate [cytoplasm] + Potassium [cytoplasm]
   Genes: fig|222.468.peg.6414 and fig|222.468.peg.6415 and (fig|222.468.peg.6416 or fig|222.468.peg.6416)

61. Cadmium (Cd+2) transport out via proton antiport (periplasm)
   Cadmium [cytoplasm] + H+ [periplasm] → H+ [cytoplasm] + Cadmium [periplasm]
   Genes: fig|222.468.peg.6969

62. Cadmium (+2) transport in via permease (no H+)
   Cadmium [periplasm] → Cadmium [cytoplasm]
   Genes: fig|222.468.peg.3978

63. Cadmium (Cd+2) ABC transporter (periplasm), EC 3.6.3.46, 3.6.3.3
   Cadmium [cytoplasm] + ATP [cytoplasm] + H2O [cytoplasm] → H+ [cytoplasm] + Cadmium [periplasm] + ADP [cytoplasm] + Phosphate [cytoplasm]
   Genes: fig|222.468.peg.193 or fig|222.468.peg.578

64. Zinc (Zn+2) transport via ABC system (periplasm), EC 3.6.3.5
   Zinc [periplasm] + ATP [cytoplasm] + H2O [cytoplasm] → H+ [cytoplasm] + ADP [cytoplasm] + Phosphate [cytoplasm] + Zinc [cytoplasm]
   Genes: fig|222.468.peg.4682 and fig|222.468.peg.4681 and fig|222.468.peg.4683

65. Zinc (Zn+2) ABC transporter, efflux (periplasm), EC 3.6.3.5
   Zinc [cytoplasm] + ATP [cytoplasm] + H2O [cytoplasm] → H+ [cytoplasm] + ADP [cytoplasm] + Phosphate [cytoplasm] + Zinc [periplasm]
   Genes: fig|222.468.peg.578

66. Zinc transport in via permease (no H+)
   Zinc [periplasm] → Zinc [cytoplasm]
   Genes: fig|222.468.peg.3978

67. Zinc (Zn+2) transport out via proton antiport (periplasm)
   H+ [periplasm] + Zinc [cytoplasm] → H+ [cytoplasm] + Zinc [periplasm]
   Genes: fig|222.468.peg.6969

68. Nickel transport via ABC system (uptake, periplasm), EC 3.6.3.24
   ATP [cytoplasm] + Nickel [periplasm] + H2O [cytoplasm] → H+ [cytoplasm] + Nickel [cytoplasm] + ADP [cytoplasm] + Phosphate [cytoplasm]
   Genes: fig|222.468.peg.6330

69. Nickle (Ni+2) ABC transporter (periplasm), EC 3.6.3.24
   Nickel [cytoplasm] + ATP [cytoplasm] + H2O [cytoplasm] → H+ [cytoplasm] + ADP [cytoplasm] + Phosphate [cytoplasm] + Nickel [periplasm]
   Genes: fig|222.468.peg.578

70. Nickel (+2) transport in via permease (no H+)
   Nickel [periplasm] → Nickel [cytoplasm]
   Genes: fig|222.468.peg.2600

71. Nickle (Ni+2) transport out via proton antiport (periplasm)
   Nickel [cytoplasm] + H+ [periplasm] → H+ [cytoplasm] + Nickel [periplasm]
   Genes: fig|222.468.peg.1294 or fig|222.468.peg.6969

72. Copper (Cu+2) ABC transporter (periplasm), EC 3.6.3.4
   ATP [cytoplasm] + Copper [cytoplasm] + H2O [cytoplasm] → Copper [periplasm] + H+ [cytoplasm] + ADP [cytoplasm] + Phosphate [cytoplasm]
   Genes: fig|222.468.peg.578 or fig|222.468.peg.193 or fig|222.468.peg.2689 or fig|222.468.peg.2975

73. Copper transport in via permease (no H+)
   Copper [periplasm] → Copper [cytoplasm]
   Genes: fig|222.468.peg.3978

74. Cobalt (Co+2) ABC transporter (periplasm)
   ATP [cytoplasm] + Co2+ [cytoplasm] + H2O [cytoplasm] → H+ [cytoplasm] + ADP [cytoplasm] + Phosphate [cytoplasm] + Co2+ [periplasm]
   Genes: fig|222.468.peg.578

75. Cobalt transport in via permease (no H+)
   Co2+ [periplasm] → Co2+ [cytoplasm]
   Genes: fig|222.468.peg.2600

76. Cobalt (Co+2) transport out via proton antiport (periplasm)
   H+ [periplasm] + Co2+ [cytoplasm] → H+ [cytoplasm] + Co2+ [periplasm]
   Genes: fig|222.468.peg.6969

77. Manganese transport in via permease (no H+)
   Manganese [periplasm] → Manganese [cytoplasm]
   Genes: fig|222.468.peg.3978

78. Manganese (Mn+2) transport out via proton antiport (periplasm)
   Manganese [cytoplasm] + H+ [periplasm] → H+ [cytoplasm] + Manganese [periplasm]
   Genes: fig|222.468.peg.6969

Subsystem: Inorganic Ion Transport and Metabolism